Model Exported from COBRA Toolbox (emilpaulitz/PCM): MetaCyc:GDP-alpha-D-glucose biosynthesis
Organism: an organism or community that the file does not name
4 reactions and 1 gene.

reaction | equation | compartment | EC | gene rule | PMID
PGM_h: Phosphoglucomutase | beta-D-glucose 6-phosphate + 0.0395638 prot_G01312 → Glucose 1-phosphate | chloroplast | 5.4.2.2 | ATShahdara_5G50650 | -
PGM_h_REV: Phosphoglucomutase (reversible) | Glucose 1-phosphate + 0.11664 prot_G01312 → beta-D-glucose 6-phosphate | chloroplast | 5.4.2.2 | ATShahdara_5G50650 | -
R08639: alpha-D-glucose 1,6-phosphomutase | 2 H+, proton + Glucose 1-phosphate + 0.11664 prot_G01312 → D-Glucose 6-phosphate | chloroplast | 5.4.2.2 | ATShahdara_5G50650 | -
R08639_REV: alpha-D-glucose 1,6-phosphomutase (reversible) | D-Glucose 6-phosphate + 0.0395638 prot_G01312 → 2 H+, proton + Glucose 1-phosphate | chloroplast | 5.4.2.2 | ATShahdara_5G50650 | -